L-tryptophan biosynthesis in an organism or community that the file does not name
Subsystem of filtered-Reactions.tbl (DriesClose/Validation-PaRMMoSaHN), a genome-scale metabolic model of an organism or community that the file does not name. It holds 6 reactions and 8 genes.

1. chorismate pyruvate-lyase (amino-accepting; anthranilate-forming) (rxn00726_c0), EC 4.1.3.27
   NH3 + Chorismate => Pyruvate + H+ + H2O + Anthranilate  (cytosol)
   Genes: OCPOBL_04585 or OCPOBL_04590 or OCPOBL_06115

2. N-(5-Phospho-D-ribosyl)anthranilate:pyrophosphate phosphoribosyl-transferase (rxn00791_c0), EC 2.4.2.18
   PRPP + Anthranilate => H+ + PPi + N-5-phosphoribosyl-anthranilate  (cytosol)
   Genes: OCPOBL_06120

3. Chorismate pyruvate-lyase (amino-accepting) (rxn00727_c0), EC 4.1.3.27
   L-Glutamine + Chorismate => Pyruvate + H+ + L-Glutamate + Anthranilate  (cytosol)
   Genes: OCPOBL_04585 or OCPOBL_04590 or OCPOBL_06115

4. 1-(2-Carboxyphenylamino)-1-deoxy-D-ribulose-5-phosphate carboxy-lyase(cyclizing) (rxn02507_c0), EC 4.1.1.48
   H+ + 1-(2-carboxyphenylamino)-1-deoxyribulose 5-phosphate => CO2 + H2O + Indoleglycerol phosphate  (cytosol)
   Genes: OCPOBL_06125

5. (1S,2R)-1-C-(indol-3-yl)glycerol 3-phosphate D-glyceraldehyde-3-phosphate-lyase (rxn01682_c0), EC 4.2.1.20
   Indoleglycerol phosphate <=> indol + Glyceraldehyde3-phosphate  (cytosol)
   Genes: (OCPOBL_04165 or OCPOBL_06135) and OCPOBL_06140

6. L-serine hydro-lyase (adding indole; L-tryptophan-forming) (rxn00474_c0), EC 4.2.1.20
   L-Serine + indol => H2O + L-Tryptophan  (cytosol)
   Genes: (OCPOBL_04165 or OCPOBL_06135) and OCPOBL_06140

Genes: OCPOBL_04165, OCPOBL_06135, OCPOBL_06140, OCPOBL_04585, OCPOBL_04590, OCPOBL_06115, OCPOBL_06120, OCPOBL_06125